Fe(II) oxidation in an organism or community that the file does not name
Subsystem of L_lactis_3A (DriesClose/Validation-PaRMMoSaHN), a genome-scale metabolic model of an organism or community that the file does not name. It holds 13 reactions and 4 genes.

reaction | equation | compartment | EC | gene rule | PMID
quinone reductase | H+ + NADH + Menaquinone 7 → NAD + mql7 | cytosol | 7.1.1.2, 1.6.5.3 | EABAIN_00225 or EABAIN_01915 | -
NADH:ubiquinone oxidoreductase | H+ + NADH + Q → NAD + QH2 | cytosol | 7.1.1.2, 1.6.5.3 | EABAIN_01915 or EABAIN_04430 or EABAIN_04435 | -
NADH dehydrogenase (ubiquinone-8 & 3 protons) (periplasm) | 5 H+ [cytosol] + NADH [cytosol] + Ubiquinone-8 [cytosol] ⇌ NAD [cytosol] + 4 H+ [extracellular space] + Ubiquinol-8 [cytosol] | several | 7.1.1.2, 1.6.5.3 | EABAIN_01915 | -
dihydronicotinamide adenine dinucleotide-coenzyme Q reductase | H+ + NADH + Ubiquinone-8 → NAD + Ubiquinol-8 | cytosol | 7.1.1.2, 1.6.5.3 | EABAIN_01915 | -
Complex I dehydrogenase | H+ + NADH + Ubiquinone-6 → NAD + Ubiquinol-6 | cytosol | 7.1.1.2, 1.6.5.3 | EABAIN_01915 | -
NADH dehydrogenase (menaquinone-7 & 4 protons) | 5 H+ [cytosol] + NADH [cytosol] + Menaquinone 7 [cytosol] → NAD [cytosol] + 4 H+ [extracellular space] + mql7 [cytosol] | several | 7.1.1.2, 1.6.5.3 | EABAIN_01915 | -
NADH dehydrogenase (methylmenaquinone-7 & 4 protons) | 5 H+ [cytosol] + NADH [cytosol] + methylmenaquinone 7 [cytosol] ⇌ NAD [cytosol] + 4 H+ [extracellular space] + methymenaquinol 7 [cytosol] | several | 7.1.1.2, 1.6.5.3 | EABAIN_01915 | -
NADH dehydrogenase (menaquinone-8 & 0 protons) | H+ + NADH + Menaquinone 8 → NAD + Menaquinol 8 | cytosol | 7.1.1.2, 1.6.5.3 | EABAIN_01915 | -
NADH dehydrogenase (menaquinone-8 & 3 protons) (periplasm) | NAD [cytosol] + 3 H+ [extracellular space] + Menaquinol 8 [cytosol] → 4 H+ [cytosol] + NADH [cytosol] + Menaquinone 8 [cytosol] | several | 7.1.1.2, 1.6.5.3 | EABAIN_01915 | -
NADH dehydrogenase (menaquinone-8 & 2 protons) | 3 H+ [cytosol] + NADH [cytosol] + Menaquinone 8 [cytosol] → NAD [cytosol] + 2 H+ [extracellular space] + Menaquinol 8 [cytosol] | several | 7.1.1.2, 1.6.5.3 | EABAIN_01915 | -
NADH dehydrogenase (demethylmenaquinone-8 & 3 protons) (periplasm) | NAD [cytosol] + 3 H+ [extracellular space] + 2-Demethylmenaquinol 8 [cytosol] → 4 H+ [cytosol] + NADH [cytosol] + 2-Demethylmenaquinone 8 [cytosol] | several | 7.1.1.2, 1.6.5.3 | EABAIN_01915 | -
quinone reductase | H+ + NADH + 2-Demethylmenaquinone 8 → NAD + 2-Demethylmenaquinol 8 | cytosol | 7.1.1.2, 1.6.5.3 | EABAIN_00225 or EABAIN_01915 | -
NADH dehydrogenase (demethylmenaquinone-8 & 2.8 protons) | 3.8 H+ [cytosol] + NADH [cytosol] + 2-Demethylmenaquinone 8 [cytosol] → NAD [cytosol] + 2.8 H+ [extracellular space] + 2-Demethylmenaquinol 8 [cytosol] | several | 7.1.1.2, 1.6.5.3 | EABAIN_01915 | -